One subsystem of KBase model GCF_000014025.1, a genome-scale metabolic model of Aliarcobacter butzleri RM4018: 7 reactions and 4 genes.
The model file names no subsystems; reactions are grouped by the subsystem or pathway that their identifiers have in BiGG, VMH, KEGG or MetaCyc, so a group may be only a fragment of its pathway.

1. Na+/glutamate symport
   L-Glutamate [extracellular space] + Na+ [extracellular space] <=> L-Glutamate [cytosol] + Na+ [cytosol]
   Genes: gltS [ABU_RS01095]

2. arginine/ornithine antiporter
   L-Arginine [extracellular space] + Ornithine [cytosol] <=> L-Arginine [cytosol] + Ornithine [extracellular space]
   Genes: ABU_RS01360

3. spermidine transport via ABC system, EC 3.6.3.31
   H2O [cytosol] + ATP [cytosol] + Spermidine [extracellular space] => ADP [cytosol] + Phosphate [cytosol] + H+ [cytosol] + Spermidine [cytosol]
   Genes: ABU_RS10020

4. putrescine transport via ABC system, EC 3.6.3.31
   H2O [cytosol] + ATP [cytosol] + Putrescine [extracellular space] => ADP [cytosol] + Phosphate [cytosol] + H+ [cytosol] + Putrescine [cytosol]
   Genes: ABU_RS10020

5. Citrate transport via succinate antiport
   Succinate [cytosol] + Citrate [extracellular space] <=> Succinate [extracellular space] + Citrate [cytosol]
   Genes: ABU_RS10895

6. D-glucose transport via PEP:Pyr PTS
   D-Glucose [extracellular space] + Phosphoenolpyruvate [cytosol] => Pyruvate [cytosol] + D-glucose-6-phosphate [cytosol]

7. manganese transport in via proton symport, EC 2.A.55.-.-
   Mn2+ [extracellular space] + H+ [extracellular space] => Mn2+ [cytosol] + H+ [cytosol]

Subsystem: Transport, Inner Membrane